# Fluorobenzoate degradation - Saccharolobus islandicus HVE10/4
KEGG pathway sih00364
Organism: Saccharolobus islandicus HVE10/4 (Prokaryotes > Archaea > Thermoproteota > Saccharolobus)
Derived from the reference map by orthology, which does not show that the pathway is active here.
Class: Metabolism > Xenobiotics biodegradation and metabolism

Reactions:
- 2-Bromomaleylacetate => 2-Maleylacetate. 2-Bromomaleylacetate + NADH + H+ <=> 2-Maleylacetate + NAD+ + Bromide (R07781, EC 1.3.1.32). Catalysed by maleylacetate reductase: SiH_0289.
- 5-Fluoromuconolactone => 2-Maleylacetate. 5-Fluoromuconolactone + H2O <=> 2-Maleylacetate + Hydrofluoric acid (R08120, EC 3.1.1.45). Catalysed by carboxymethylenebutenolidase: SiH_0862.
- 4-Fluoromuconolactone => 2-Maleylacetate. 4-Fluoromuconolactone + H2O <=> 2-Maleylacetate + Hydrofluoric acid (R08121, EC 3.1.1.45). Catalysed by carboxymethylenebutenolidase: SiH_0862.
